One subsystem of Model Exported from COBRA Toolbox (h-escoffier/MetabolicMediaLibrary), a genome-scale metabolic model of Homo sapiens: 48 reactions and 13 genes.

- Galactosyl Glucosyl Ceramide + Uridine-5'-Diphosphate-N-Acetyl-Alpha-D-Glucosamine => H+ + Uridine Diphosphate + Lactotriaosylceramide in the Golgi. UDP-GlcNac:Betagal Beta-1, 3-N-Acetylglucosaminyltransferase 5, encoded by B3GNT5.
- Uridine-5'-Diphosphate-D-Galactose + Lactotriaosylceramide => H+ + Uridine Diphosphate + D-Glucosylceramide in the Golgi. Beta Galactosyltransferase (EC 2.4.1.86), no gene assigned. general reaction - no gene association get NJ
- D-Glucosylceramide + Guanosine-5'-Diphosphate-L-Fucose => H+ + Type Ih Glycolipid + GDP in the Golgi. Galactoside 2-Alpha-L-Fucosyltransferase 1 (EC 2.4.1.69), encoded by FUT1. PMID 2118655.
- Type Ih Glycolipid + Uridine-5'-Diphosphate-N-Acetyl-D-Galactosamine => H+ + Uridine Diphosphate + Type Ia Glycolipid in the Golgi. Abo Blood Group (Transferase A, Alpha 1-3-N-Acetylgalactosaminyltransferase (EC 2.6.1.39), encoded by ABO. PMID 11421346, 12198488, 2121736.
- Type Ia Glycolipid + Guanosine-5'-Diphosphate-L-Fucose => H+ + GDP + (Gal)2 (GalNac)1 (Glc)1 (GlcNac)1 (LFuc)2 (Cer)1 in the Golgi. Fucosyltransferase 3 (Galactoside 3 (4)-L-Fucosyltransferase, Lewis Blood Group Included) 1 (EC 2.4.1.65), encoded by FUT3. PMID 12424536, 12493760, 1977660.
- Uridine-5'-Diphosphate-D-Galactose + Type Ih Glycolipid => H+ + Uridine Diphosphate + Gal-Alpha1->3(Fuc-Alpha1->2)Gal-Beta1->3GlcNac-Beta1->3LacCer in the Golgi. Abo Blood Group (Transferase A, Alpha 1-3-N-Acetylgalactosaminyltransferase, encoded by ABO. PMID 11421346, 12198488, 2121736.
- Gal-Alpha1->3(Fuc-Alpha1->2)Gal-Beta1->3GlcNac-Beta1->3LacCer + Guanosine-5'-Diphosphate-L-Fucose => H+ + GDP + (Gal)3 (Glc)1 (GlcNac)1 (LFuc)2 (Cer)1 in the Golgi. Fucosyltransferase 3 (Galactoside 3 (4)-L-Fucosyltransferase, Lewis Blood Group Included) 1 (EC 2.4.1.65), encoded by FUT3. PMID 12424536, 12493760, 1977660.
- Type Ih Glycolipid + Guanosine-5'-Diphosphate-L-Fucose => H+ + GDP + Leb Glycolipid in the Golgi. Fucosyltransferase 3 (Galactoside 3 (4)-L-Fucosyltransferase, Lewis Blood Group Included) 1 (EC 2.4.1.65), encoded by FUT3. PMID 12424536, 12493760, 1977660.
- Type Ih Glycolipid + Guanosine-5'-Diphosphate-L-Fucose => GDP + Lea Glycolipid in the Golgi. 3-Galactosyl-N-Acetylglucosaminide 4-Alpha-L-Fucosyltransferase (EC 2.4.1.65), encoded by FUT5 or FUT6 or FUT3.
- D-Glucosylceramide + Guanosine-5'-Diphosphate-L-Fucose => H+ + GDP + Lea Glycolipid in the Golgi. Fucosyltransferase 3 (Galactoside 3 (4)-L-Fucosyltransferase, Lewis Blood Group Included) 1 (EC 2.4.1.65), encoded by FUT3. PMID 12424536, 12493760, 1977660.
- D-Glucosylceramide + Cytidine-5'-Monophosphate-N-Acetyl-Beta-Neuraminate => H+ + Cytidine 5'-Monophosphate + (Gal)3 (Glc)1 (GlcNac)1 (Cer)1 in the Golgi. St3 Beta-Galactoside Alpha-2, 3-Sialyltransferase 3 (EC 2.4.99.6), encoded by ST3GAL3 or ST3GAL3 or ST3GAL3 or ST3GAL3 or ST3GAL3 or ST3GAL3 or ST3GAL3 or ST3GAL3 or ST3GAL3 or ST3GAL3 or ST3GAL3. PMID 8333853.
- Guanosine-5'-Diphosphate-L-Fucose + (Gal)3 (Glc)1 (GlcNac)1 (Cer)1 => H+ + GDP + Iv3-A-Neu5Ac,Iii4-A-Fuc-Lc4Cer in the Golgi. Fucosyltransferase 3 (Galactoside 3 (4)-L-Fucosyltransferase, Lewis Blood Group Included) 1 (EC 2.4.1.65), encoded by FUT3. PMID 12424536, 12493760, 1977660.
- Uridine-5'-Diphosphate-D-Galactose + Lactotriaosylceramide => H+ + Uridine Diphosphate + Lactoneotetraosylceramide in the Golgi. UDP-GlcNac:Betagal Beta-1, 3-N-Acetylglucosaminyltransferase 3, Golgi Apparatus, encoded by B3GNT3. PMID 10072769.
- Uridine-5'-Diphosphate-N-Acetyl-Alpha-D-Glucosamine + Lactoneotetraosylceramide => H+ + Uridine Diphosphate + N-Acetyl-D-Glucosaminyl-1,3-Beta-D-Galactosyl-1,4-N-Acetyl-Beta-D-Glucosaminyl-1,3-Beta-D-Galactosyl-1,4-Beta-D-Glucosylceramide in the Golgi. UDP-GlcNac:Betagal Beta-1, 3-N-Acetylglucosaminyltransferase 1 (EC 2.4.1.62), encoded by B3GNT2. PMID 12855703.
- Uridine-5'-Diphosphate-D-Galactose + N-Acetyl-D-Glucosaminyl-1,3-Beta-D-Galactosyl-1,4-N-Acetyl-Beta-D-Glucosaminyl-1,3-Beta-D-Galactosyl-1,4-Beta-D-Glucosylceramide => H+ + Uridine Diphosphate + Nlc6Cer in the Golgi. UDP-GlcNac:Betagal Beta-1, 3-N-Acetylglucosaminyltransferase 3, Golgi Apparatus, encoded by B3GNT3. PMID 10072769.
- Uridine-5'-Diphosphate-N-Acetyl-Alpha-D-Glucosamine + Nlc6Cer => H+ + Uridine Diphosphate + Nlc7Cer in the Golgi. UDP-GlcNac:Betagal Beta-1, 3-N-Acetylglucosaminyltransferase 1 (EC 2.4.1.62), encoded by B3GNT2 or B3GNT2. PMID 12855703.
- Uridine-5'-Diphosphate-D-Galactose + Nlc7Cer => H+ + Uridine Diphosphate + Nlc8Cer in the Golgi. UDP-GlcNac:Betagal Beta-1, 3-N-Acetylglucosaminyltransferase 3, Golgi Apparatus, encoded by B3GNT3. PMID 10072769.
- Nlc8Cer + Guanosine-5'-Diphosphate-L-Fucose => H+ + GDP + (Gal)4 (Glc)1 (GlcNac)3 (LFuc)1 (Cer)1 in the Golgi. Alpha- (1, 3)-Fucosyltransferase (EC 2.4.1.152), encoded by FUT9. PMID 10386598.
- Guanosine-5'-Diphosphate-L-Fucose + (Gal)4 (Glc)1 (GlcNac)3 (LFuc)1 (Cer)1 => H+ + GDP + (Gal)4 (Glc)1 (GlcNac)3 (LFuc)2 (Cer)1 in the Golgi. Alpha- (1, 3)-Fucosyltransferase (EC 2.4.1.152), encoded by FUT9. PMID 10386598.
- Guanosine-5'-Diphosphate-L-Fucose + (Gal)4 (Glc)1 (GlcNac)3 (LFuc)2 (Cer)1 => H+ + GDP + (Gal)4 (Glc)1 (GlcNac)3 (LFuc)3 (Cer)1 in the Golgi. Alpha- (1, 3)-Fucosyltransferase (EC 2.4.1.152), encoded by FUT9. PMID 10386598.
- Nlc6Cer + Guanosine-5'-Diphosphate-L-Fucose => H+ + Vi2Fuc-Nlc6 + GDP in the Golgi. Galactoside 2-Alpha-L-Fucosyltransferase 1 (EC 2.4.1.69), encoded by FUT1. PMID 2118655.
- Uridine-5'-Diphosphate-N-Acetyl-D-Galactosamine + Vi2Fuc-Nlc6 => H+ + Uridine Diphosphate + (Gal)3 (GalNac)1 (Glc)1 (GlcNac)2 (LFuc)1 (Cer)1 in the Golgi. Abo Blood Group (Transferase A, Alpha 1-3-N-Acetylgalactosaminyltransferase, encoded by ABO. PMID 11421346, 12198488, 2121736.
- Uridine-5'-Diphosphate-D-Galactose + (Gal)3 (GalNac)1 (Glc)1 (GlcNac)2 (LFuc)1 (Cer)1 => H+ + Uridine Diphosphate + (Gal)4 (GalNac)1 (Glc)1 (GlcNac)2 (LFuc)1 (Cer)1 in the Golgi. UDP-GlcNac:Betagal Beta-1, 3-N-Acetylglucosaminyltransferase 3, Golgi Apparatus, encoded by B3GNT3. PMID 10072769.
- (Gal)4 (GalNac)1 (Glc)1 (GlcNac)2 (LFuc)1 (Cer)1 + Guanosine-5'-Diphosphate-L-Fucose => H+ + (Gal)4 (GalNac)1 (Glc)1 (GlcNac)2 (LFuc)2 (Cer)1 + GDP in the Golgi. Galactoside 2-Alpha-L-Fucosyltransferase 1 (EC 2.4.1.69), encoded by FUT1. PMID 2118655.
- Uridine-5'-Diphosphate-N-Acetyl-D-Galactosamine + (Gal)4 (GalNac)1 (Glc)1 (GlcNac)2 (LFuc)2 (Cer)1 => H+ + Uridine Diphosphate + Type Iiiab in the Golgi. Abo Blood Group (Transferase A, Alpha 1-3-N-Acetylgalactosaminyltransferase, encoded by ABO. PMID 11421346, 12198488, 2121736.
- Uridine-5'-Diphosphate-D-Galactose + Vi2Fuc-Nlc6 => H+ + Uridine Diphosphate + (Gal)4 (Glc)1 (GlcNac)2 (LFuc)1 (Cer)1 in the Golgi. Abo Blood Group (Transferase A, Alpha 1-3-N-Acetylgalactosaminyltransferase, encoded by ABO. PMID 11421346, 12198488, 2121736.
- Vi2Fuc-Nlc6 + Guanosine-5'-Diphosphate-L-Fucose => H+ + GDP + (Gal)3 (Glc)1 (GlcNac)2 (LFuc)2 (Cer)1 in the Golgi. Alpha- (1, 3)-Fucosyltransferase (EC 2.4.1.152), encoded by FUT9. PMID 10386598.
- Guanosine-5'-Diphosphate-L-Fucose + (Gal)3 (Glc)1 (GlcNac)2 (LFuc)2 (Cer)1 => H+ + GDP + (Gal)3 (Glc)1 (GlcNac)2 (LFuc)3 (Cer)1 in the Golgi. Alpha- (1, 3)-Fucosyltransferase (EC 2.4.1.152), encoded by FUT9. PMID 10386598.
- Nlc6Cer + Guanosine-5'-Diphosphate-L-Fucose => H+ + GDP + V3Fuc-Nlc6Cer in the Golgi. Alpha- (1, 3)-Fucosyltransferase (EC 2.4.1.152), encoded by FUT9. PMID 10386598.
- Guanosine-5'-Diphosphate-L-Fucose + V3Fuc-Nlc6Cer => H+ + GDP + V3Fuc,Iii3Fuc-Nlc6Cer in the Golgi. Alpha- (1, 3)-Fucosyltransferase (EC 2.4.1.152), encoded by FUT9. PMID 10386598.
- Nlc6Cer + Guanosine-5'-Diphosphate-L-Fucose => H+ + GDP + Iii3Fuc-Nlc6Cer in the Golgi. Alpha- (1, 3)-Fucosyltransferase (EC 2.4.1.152), encoded by FUT9. PMID 10386598.
- Uridine-5'-Diphosphate-N-Acetyl-Alpha-D-Glucosamine + Nlc6Cer => H+ + Uridine Diphosphate + (Gal)3 (Glc)1 (Glcnac)3 (Cer)1 in the Golgi. N-Acetyllactosaminide Beta-1, 6-N-Acetylglucosaminyl-Transferase (EC 2.4.1.150), encoded by GCNT2. PMID 15161861, 8449405.
- Uridine-5'-Diphosphate-D-Galactose + (Gal)3 (Glc)1 (Glcnac)3 (Cer)1 => H+ + Uridine Diphosphate + I-Antigen in the Golgi. UDP-GlcNac:Betagal Beta-1, 3-N-Acetylglucosaminyltransferase 3, Golgi Apparatus, encoded by B3GNT3. PMID 10072769.
- I-Antigen + 2 Guanosine-5'-Diphosphate-L-Fucose => 2 H+ + (Gal)4 (Glc)1 (GlcNac)3 (LFuc)2 (Cer)1 + 2 GDP in the Golgi. Galactoside 2-Alpha-L-Fucosyltransferase 1 (EC 2.4.1.69), encoded by FUT1. PMID 2118655.
- 2 Uridine-5'-Diphosphate-D-Galactose + (Gal)4 (Glc)1 (GlcNac)3 (LFuc)2 (Cer)1 => 2 H+ + 2 Uridine Diphosphate + (Gal)6 (Glc)1 (GlcNac)3 (LFuc)2 (Cer)1 in the Golgi. Abo Blood Group (Transferase A, Alpha 1-3-N-Acetylgalactosaminyltransferase, encoded by ABO. PMID 11421346, 12198488, 2121736.
- Nlc6Cer + Cytidine-5'-Monophosphate-N-Acetyl-Beta-Neuraminate => H+ + Vi3Neuac-Nlc6Cer + Cytidine 5'-Monophosphate in the Golgi. Type 2 Lactosamine Alpha-2, 3-Sialyltransferase (EC 2.6.1.44), encoded by ST3GAL6. PMID 10206952.
- Lactoneotetraosylceramide + Guanosine-5'-Diphosphate-L-Fucose => H+ + Type Iih Glycolipid + GDP in the Golgi. Galactoside 2-Alpha-L-Fucosyltransferase 1 (EC 2.4.1.69), encoded by FUT1. PMID 2118655.
- Uridine-5'-Diphosphate-D-Galactose + Type Iih Glycolipid => H+ + Uridine Diphosphate + (Gal)3 (Glc)1 (GlcNac)1 (LFuc)1 (Cer)1 in the Golgi. Abo Blood Group (Transferase A, Alpha 1-3-N-Acetylgalactosaminyltransferase, encoded by ABO. PMID 11421346, 12198488, 2121736.
- Uridine-5'-Diphosphate-N-Acetyl-D-Galactosamine + Type Iih Glycolipid => H+ + Uridine Diphosphate + (Gal)2 (GalNac)1 (Glc)1 (GlcNac)1 (LFuc)1 (Cer)1 in the Golgi. Abo Blood Group (Transferase A, Alpha 1-3-N-Acetylgalactosaminyltransferase, encoded by ABO. PMID 11421346, 12198488, 2121736.
- Uridine-5'-Diphosphate-D-Galactose + (Gal)2 (GalNac)1 (Glc)1 (GlcNac)1 (LFuc)1 (Cer)1 => H+ + Uridine Diphosphate + (Gal)3 (GalNac)1 (Glc)1 (GlcNac)1 (LFuc)1 (Cer)1 in the Golgi. UDP-GlcNac:Betagal Beta-1, 3-N-Acetylglucosaminyltransferase 3, Golgi Apparatus (EC 2.4.1.86), encoded by B3GNT3. PMID 10072769.
- (Gal)3 (GalNac)1 (Glc)1 (GlcNac)1 (LFuc)1 (Cer)1 + Guanosine-5'-Diphosphate-L-Fucose => H+ + Type Iiih Glycolipid + GDP in the Golgi. Galactoside 2-Alpha-L-Fucosyltransferase 1 (EC 2.4.1.69), encoded by FUT1. PMID 2118655.
- Uridine-5'-Diphosphate-N-Acetyl-D-Galactosamine + Type Iiih Glycolipid => H+ + Uridine Diphosphate + Type Iiia Glycolipid in the Golgi. Abo Blood Group (Transferase A, Alpha 1-3-N-Acetylgalactosaminyltransferase, encoded by ABO. PMID 11421346, 12198488, 2121736.
- Type Iih Glycolipid + Guanosine-5'-Diphosphate-L-Fucose => H+ + GDP + Ley Glycolipid in the Golgi. Alpha- (1, 3)-Fucosyltransferase (EC 2.4.1.152), encoded by FUT9. PMID 10386598.
- Type Iih Glycolipid + Guanosine-5'-Diphosphate-L-Fucose => GDP + Lea Glycolipid in the Golgi. HMR 8287 (EC 2.4.1.-), encoded by FUT9.
- Lactoneotetraosylceramide + Guanosine-5'-Diphosphate-L-Fucose => H+ + GDP + Lacto-N-Fucopentaosyl Iii Ceramide in the Golgi. Alpha- (1, 3)-Fucosyltransferase (EC 2.4.1.152), encoded by FUT9. PMID 10386598.
- Lactoneotetraosylceramide + Cytidine-5'-Monophosphate-N-Acetyl-Beta-Neuraminate => H+ + Cytidine 5'-Monophosphate + Alpha-N-Acetylneuraminyl-2,3-Beta-D-Galactosyl-1,4-N-Acetyl-Beta-D-Glucosaminyl-1,3-Beta-D-Galactosyl-1,4-D-Glucosylceramide in the Golgi. Type 2 Lactosamine Alpha-2, 3-Sialyltransferase (EC 2.4.99.10), encoded by ST3GAL6. PMID 10206952.
- Guanosine-5'-Diphosphate-L-Fucose + Alpha-N-Acetylneuraminyl-2,3-Beta-D-Galactosyl-1,4-N-Acetyl-Beta-D-Glucosaminyl-1,3-Beta-D-Galactosyl-1,4-D-Glucosylceramide => H+ + GDP + Iv3-A-Neuac,Iii3-A-Fuc-Nlc4Cer in the Golgi. Alpha- (1, 3)-Fucosyltransferase (EC 2.4.1.152), encoded by FUT9. PMID 10386598.
- Cytidine-5'-Monophosphate-N-Acetyl-Beta-Neuraminate + Alpha-N-Acetylneuraminyl-2,3-Beta-D-Galactosyl-1,4-N-Acetyl-Beta-D-Glucosaminyl-1,3-Beta-D-Galactosyl-1,4-D-Glucosylceramide => H+ + 3',8'-LD1 + Cytidine 5'-Monophosphate in the Golgi. Alpha-2, 8-Sialyltransferase 8E (EC 2.4.99.8), encoded by ST8SIA5. PMID 9199191.

Genes: ABO, B3GNT2, B3GNT3, B3GNT5, FUT1, FUT3, FUT9, GCNT2, ST3GAL3, ST3GAL6, ST8SIA5, FUT5, FUT6

Subsystem: Blood group synthesis